UMP biosynthesis II in Streptococcus mutans UA159
Subsystem of Generated by homology with MetaCyc database (JunGeng/Microbiota-D3), a genome-scale metabolic model of Streptococcus mutans UA159. It holds 6 reactions and 7 genes.

- (S)-dihydroorotate + H2O <=> N-carbamoyl-L-aspartate + H+ in the system. dihydroorotase;dihydrooratase (EC 3.5.2.3), encoded by NP_721593.1.
- carbamoyl phosphate + L-aspartate <=> N-carbamoyl-L-aspartate + H+ + phosphate in the system. aspartate carbamoyltransferase;aspartate transcarbamylase (EC 2.1.3.2), encoded by NP_721268.1.
- (S)-dihydroorotate + fumarate => orotate + succinate in the system. dihydroorotate dehydrogenase (EC 1.3.98.1), encoded by NP_721028.1.
- orotidine 5'-phosphate + diphosphate <=> orotate + 5-phospho-alpha-D-ribose 1-diphosphate in the system. orotate phosphoribosyltransferase (EC 2.4.2.10), encoded by NP_721600.1.
- 2 ATP + L-glutamine + hydrogencarbonate + H2O => 2 ADP + carbamoyl phosphate + L-glutamate + 2 H+ + phosphate in the system. carbamoyl phosphate synthase;carbamoyl-phosphate synthetase;carbamoyl phosphate synthetase;glutamine-dependent carbamoyl-phosphate synthase;carbamoyl-phosphate synthase (glutamine-hydrolysing) (EC 6.3.5.5), encoded by NP_721269.1 or NP_721270.1.
- orotidine 5'-phosphate + H+ => CO2 + UMP in the system. orotidine-5'-phosphate decarboxylase;orotidine 5'-phosphate decarboxylase (EC 4.1.1.23), encoded by NP_721601.1.

Genes: NP_721593.1, NP_721028.1, NP_721268.1, NP_721269.1, NP_721270.1, NP_721601.1, NP_721600.1